Path2Models BMID000000142817: Tropane, piperidine and pyridine alkaloid biosynthesis
Organism: Helicobacter pylori Rif2
2 reactions and 1 gene.
The model assigns no subsystems; reactions are grouped by the KEGG pathway of their KEGG reaction, so a group may be only a fragment of its pathway. Arrows are two-way because the pipeline did not curate directions.

1. L-Phenylalanine:2-oxoglutarate aminotransferase, EC 2.6.1.1, 2.6.1.24, 2.6.1.42, 2.6.1.5, 2.6.1.57, 2.6.1.58, 2.6.1.60, 2.6.1.7, 2.6.1.9
   2-oxoglutarate + L-phenylalanine ⇌ keto-phenylpyruvate + L-glutamate  (intracellular)
   Genes: C730_03480

2. L-phenylalanine:pyruvate aminotransferase, EC 2.6.1.58
   pyruvate + L-phenylalanine ⇌ keto-phenylpyruvate + L-alanine zwitterion  (intracellular)
   Genes: C730_03480